# Monobactam biosynthesis - Synechococcus sp. KORDI-100
KEGG pathway synk00261
Organism: Synechococcus sp. KORDI-100 (Prokaryotes > Bacteria > Cyanobacteriota > Synechococcus)
Derived from the reference map by orthology, which does not show that the pathway is active here.
Only part of this genome's gene assignments is listed here.
Class: Metabolism > Biosynthesis of other secondary metabolites

Monobactams are beta-lactam antibiotics containing a monocyclic beta-lactam nucleus, which is structurally different from penicillin and cephalosporin core structures with another fused ring. This diagram shows biosynthesis of nocardicin A, a naturally occurring monobactam, via the pentapeptide formed by condensation of L-4-hydroxyphenylglycine (L-pHPG), L-arginine and L-serine. Other naturally occurring monobactams are also shown but the biosynthetic pathway is not yet fully characterized. Sulfazecin and other 3-aminomonobactamic acid derivatives are derived from serine or threonine, and tabtoxinine-beta-lactam is a phytotoxin. Aztreonam, a synthetic monobactam originally isolated as SQ 26,180 from Chromobacterium violaceum, is the first clinically used monobactam.

## Reactions
L-Aspartate => 4-Phospho-L-aspartate. ATP + L-Aspartate <=> ADP + 4-Phospho-L-aspartate (R00480, EC 2.7.2.4). Catalysed by aspartate kinase: KR100_01170.
Sulfate => Adenylyl sulfate. ATP + Sulfate <=> Diphosphate + Adenylyl sulfate (R00529, EC 2.7.7.4). Catalysed by sulfate adenylyltransferase: KR100_02875.
Pyruvate + L-Aspartate 4-semialdehyde => (2S,4S)-4-Hydroxy-2,3,4,5-tetrahydrodipicolinate. L-Aspartate 4-semialdehyde + Pyruvate <=> (2S,4S)-4-Hydroxy-2,3,4,5-tetrahydrodipicolinate + H2O (R10147, EC 4.3.3.7). Catalysed by 4-hydroxy-tetrahydrodipicolinate synthase: KR100_01155.
(2S,4S)-4-Hydroxy-2,3,4,5-tetrahydrodipicolinate => 2,3,4,5-Tetrahydrodipicolinate. 2,3,4,5-Tetrahydrodipicolinate + NAD+ + H2O <=> (2S,4S)-4-Hydroxy-2,3,4,5-tetrahydrodipicolinate + NADH + H+ (R04198, EC 1.17.1.8). Catalysed by 4-hydroxy-tetrahydrodipicolinate reductase: KR100_06465.
(2S,4S)-4-Hydroxy-2,3,4,5-tetrahydrodipicolinate => 2,3,4,5-Tetrahydrodipicolinate. 2,3,4,5-Tetrahydrodipicolinate + NADP+ + H2O <=> (2S,4S)-4-Hydroxy-2,3,4,5-tetrahydrodipicolinate + NADPH + H+ (R04199, EC 1.17.1.8). Catalysed by 4-hydroxy-tetrahydrodipicolinate reductase: KR100_06465.

## Other genes on the map
KR100_01150: aspartate-semialdehyde dehydrogenase [K00133; EC 1.2.1.11]
